AGORA 1.03 Actinomyces cardiffensis F0333, a genome-scale metabolic model of Actinomyces cardiffensis F0333: subsystems with one or two reactions

beta-Alanine metabolism
- 4-Aminobutanal + H2O + NAD+ -> 4-Aminobutanoate + 2 H+ + NADH in the cytosol. Aminobutyraldehyde Dehydrogenase (EC 1.2.1.-, 1.2.1.19, 1.2.1.3), encoded by g.32379.CDS.762.
- L-aspartate(1-) + H+ -> beta-alanine + CO2 in the cytosol. Aspartate 1-Decarboxylase (EC 4.1.1.11, 4.1.1.15), encoded by 888050.3.peg.579.

Glutathione metabolism
- L-cysteinylglycine + H2O -> L-cysteine + Glycine in the cytosol. Alanyl Aminopeptidase (Cys-Gly) (EC 3.4.11.1, 3.4.11.2, 3.4.11.23), encoded by (g.32379.CDS.993 or g.32379.CDS.684) or g.32379.CDS.1110 or (g.32379.CDS.1604 or g.32379.CDS.969).
- L-cysteinylglycine + L-glutamate(1-) -> Reduced glutathione + H2O in the cytosol. Gamma-glutamyltransferase, encoded by unknown gene.

Biotin metabolism
- Holocarboxylase (biotin covalent bound to Lys residue of apoC) + ATP + Bicarbonate -> ADP + Carboxybiotin-carboxyl-carrier protein + H+ + phosphate in the cytosol. biotin-carboxyl-carrier-protein:carbon-dioxide ligase (ADP-forming), encoded by unknown gene and g.32379.CDS.1586 and unknown gene and g.32379.CDS.1586.

Heme synthesis
- Coproporphyrinogen III + 2 H+ + O2 -> 2 CO2 + 2 H2O + Protoporphyrinogen IX in the cytosol. Coproporphyrinogen Oxidase (O2 Required) (EC 1.3.3.3), encoded by g.32379.CDS.1743.
- Fe2+ + Protoporphyrin -> 2 H+ + Protoheme in the cytosol. Ferrochelatase, Cytosol, encoded by g.32379.CDS.1286.

Fatty acid oxidation
- L-Carnitine + crotonobetainyl-CoA <-> L-Carnitinyl-CoA + crotonobetaine in the cytosol. crotonobetainyl-CoA: carnitine CoA transferase (EC 2.8.3.21), encoded by g.32379.CDS.953.

Cholesterol metabolism
- Dimethylallyl diphosphate + Isopentenyl diphosphate -> Geranyl diphosphate + Diphosphate in the cytosol. Dimethylallyltranstransferase (EC 2.5.1.1), encoded by unknown genes and (g.32379.CDS.1678 or g.32379.CDS.1102) and unknown gene.
- Geranyl diphosphate + Isopentenyl diphosphate -> Farnesyl diphosphate + Diphosphate in the cytosol. Geranyltranstransferase (EC 2.5.1.10), encoded by unknown genes and (g.32379.CDS.1102 or g.32379.CDS.1678) and unknown gene.

Nucleotide sugar metabolism
- dTTP + D-Glucose 1-phosphate + H+ -> dTDP-glucose(2-) + Diphosphate in the cytosol. Glucose-1-Phosphate Thymidylyltransferase (EC 2.7.7.24), encoded by g.32379.CDS.835.
- dTDP-glucose(2-) -> dTDP-4-dehydro-6-deoxy-alpha-D-glucose(2-) + H2O in the cytosol. DTDPglucose 4, 6-Dehydratase (EC 4.2.1.46), encoded by g.32379.CDS.530.

Ascorbate and aldarate metabolism
- D-Galactarate -> 5-Dehydro-4-deoxy-D-glucarate + H2O in the cytosol. galactarate dehydratase (EC 4.2.1.42), encoded by g.32379.CDS.530.

tRNA Charging
- ATP + L-glutamate(1-) + tRNA (Glu) -> AMP + L-Glutamyl-tRNA(Glu) + Diphosphate in the cytosol. Glutamyl-tRNA synthetase (EC 6.1.1, 6.1.1.17, 6.1.1.24), encoded by g.32379.CDS.1665.

Tetrahydrobiopterin metabolism
- GTP + H2O -> 7,8-dihydroneopterin 3-triphosphate(4-) + Formate + H+ in the cytosol. GTP Cyclohydrolase I (EC 3.5.4.16), encoded by 888050.3.peg.1168.

Miscellaneous
- CO2 + H2O <-> H+ + Bicarbonate in the cytosol. Carboxylic Acid Dissociation, encoded by unknown gene.
- H2O + triphosphate(5-) -> H+ + phosphate + Diphosphate in the cytosol. Inorganic Triphosphatase (EC 3.6.1.25), no gene assigned.

Squalene and cholesterol synthesis
- Isopentenyl diphosphate <-> Dimethylallyl diphosphate in the cytosol. Isopentenyl-Diphosphate D-Isomerase (EC 5.3.3.2), encoded by g.32379.CDS.477.
- ATP + (R)-mevalonate -> (R)-5-phosphonatomevalonate(3-) + ADP + H+ in the cytosol. Mevalonate Kinase (ATP) Cytosol, encoded by g.32379.CDS.176.

Lipopolysaccharide biosynthesis
- CTP + 3-Deoxy-D-manno-2-octulosonate -> CMP-3-deoxy-D-manno-octulosonate + Diphosphate in the cytosol. 3-deoxy-manno-octulosonate cytidylyltransferase (EC 2.7.7.38), encoded by g.32379.CDS.1180.
- dTDP-4-dehydro-6-deoxy-L-mannose(2-) + H+ + NADPH <-> dTDP-L-rhamnose + NADP+ in the cytosol. dTDP-4-dehydrorhamnose reductase, reversible, encoded by g.32379.CDS.461 or g.32379.CDS.461.

Nitrogen metabolism
- 2 H+ [cytosol] + Nitrate [cytosol] + Ubiquinol-8 [cytosol] -> H2O [cytosol] + 2 H+ [extracellular space] + Nitrite [cytosol] + Ubiquinone-8 [cytosol]. Nitrate reductase (Ubiquinol-8), encoded by 888050.3.peg.1006 and 888050.3.peg.1007 and 888050.3.peg.1008 and 888050.3.peg.1009.
- 2 H+ [cytosol] + Menaquinol 8 [cytosol] + Nitrate [cytosol] -> H2O [cytosol] + 2 H+ [extracellular space] + Menaquinone 8 [cytosol] + Nitrite [cytosol]. Nitrate reductase (Menaquinol-8), encoded by 888050.3.peg.1006 and 888050.3.peg.1007 and 888050.3.peg.1008 and 888050.3.peg.1009.

Benzoate degradation
- 5-Oxo-4,5-dihydrofuran-2-acetate + H2O -> 3-Oxoadipate + H+ in the cytosol. 3-oxoadipate enol-lactone hydrolase (EC 3.1.1.24), encoded by g.32379.CDS.1873.

Glyoxylate and dicarboxylate metabolism
- 2-phosphonatoglycolate(3-) + H2O -> glycolate + phosphate in the cytosol. Phosphoglycolate Phosphatase (EC 3.1.3.18), encoded by g.32379.CDS.1617.

Oxidative phosphorylation
- H2O + Diphosphate -> H+ + 2 phosphate in the cytosol. Inorganic Diphosphatase (EC 3.6.1.1), encoded by g.32379.CDS.1701.

Plant polysaccharide degradation
- H2O + Raffinose -> D-Fructose + Melibiose in the cytosol. raffinose hydrolyzing enzyme (EC 3.2.1.26), encoded by g.32379.CDS.1173.

Lipoate metabolism
- ATP + Lipoate <-> lipoyl-AMP(1-) + Diphosphate in the cytosol. RE1944 (EC 2.7.7.63, 6.3.1.20), encoded by g.32379.CDS.1826.

ROS detoxification
- 2 H+ + 2 superoxide -> Hydrogen peroxide + O2 in the cytosol. Superoxide Dismutase (EC 1.15.1.1), encoded by g.32379.CDS.1653.
- Hydrogen peroxide + Reduced thioredoxin -> 2 H2O + Oxidized thioredoxin in the cytosol. hydrogen peroxide reductase (thioredoxin) (EC 1.11.1.15, 1.11.1.16), encoded by g.32379.CDS.394.

Others
- H2O + Peptide-L-methionine + Oxidized thioredoxin <-> Peptide-L-methionine (R)-S-oxide + Reduced thioredoxin in the cytosol. Peptide-methionine thioredoxin-disulfide S-oxidoreductase, encoded by g.32379.CDS.16.

Sulfur metabolism
- H+ + NADPH + Oxidized thioredoxin <-> NADP+ + Reduced thioredoxin in the cytosol. Thioredoxin reductase (EC 1.8.1.9), encoded by g.32379.CDS.951.
- 2 Reduced glutathione + thiosulfate(2-) <-> Oxidized glutathione + Hydrogen sulfide + Sulfite in the cytosol. Thiosulfate thiol sulfurtransferase, encoded by g.32379.CDS.1066.

Unassigned
- Isocitrate + NADP+ <-> oxalatosuccinate(3-) + H+ + NADPH in the cytosol. Isocitrate:NADP+ Oxidoreductase (Decarboxylating) Ec:1.1.1.42, encoded by g.32379.CDS.968.
- oxalatosuccinate(3-) + H+ -> 2-Oxoglutarate + CO2 in the cytosol. Oxalosuccinate:NADP+ Oxidoreductase (Decarboxylating) Ec:1.1.1.42, encoded by g.32379.CDS.968.

CoA catabolism
- N-[(R)-pantothenoyl]-L-cysteinate + ATP <-> N-((R)-4-Phosphopantothenoyl)-L-cysteine + ADP + H+ in the cytosol. ATP:Pantothenate 4-Phosphotransferase (EC 2.7.1.33), encoded by g.32379.CDS.162 or g.32379.CDS.99.